Cardiolipin Biosynthesis CL(16:1(9Z)/20:2(11Z,14Z)/16:1(9Z)/22:5(7Z,10Z,13Z,16Z,19Z)) (SMP0210620)

Organism: Homo sapiens
Category: Metabolite Pathway / Metabolic

Reactions among these elements
1. Dihydroxyacetone phosphate + NADH => Glycerol 3-phosphate + NAD; catalyst: Glycerol-3-phosphate dehydrogenase [NAD(+)], cytoplasmic (GPD1)
2. LysoPA(16:1(9Z)/0:0) + Eicosadienoyl-CoA => Coenzyme A + PA(16:1(9Z)/20:2(11Z,14Z)); catalyst: 1-Acyl-sn-glycerol-3-phosphate acyltransferase epsilon

Proteins
Glycerol-3-phosphate dehydrogenase [NAD(+)], cytoplasmic (GPD1, P21695); 1-Acyl-sn-glycerol-3-phosphate acyltransferase epsilon (AGPAT5, Q9NUQ2); Phosphatidate cytidylyltransferase 2 (CDS2, O95674); CDP-diacylglycerol--glycerol-3-phosphate 3-phosphatidyltransferase, mitochondrial (PGS1, Q32NB8); Phosphatidylglycerophosphatase and protein-tyrosine phosphatase 1 (PTPMT1, Q8WUK0); Cardiolipin synthase (CRLS1, Q9UJA2); Glycerol-3-phosphate acyltransferase

Genes in the diagram
GPAM

Metabolites
CDP-DG(16:1(9Z)/22:5(7Z,10Z,13Z,16Z,19Z)); Coenzyme A; Cytidine monophosphate; Cytidine triphosphate; Dihydroxyacetone phosphate; Eicosadienoyl-CoA; Glycerol 3-phosphate; Hydrogen Ion; LysoPA(16:1(9Z)/0:0); NAD; NADH; PA(16:1(9Z)/20:2(11Z,14Z)); PG(16:0/16:0); Phosphate; Pyrophosphate; Water

Description
Cardiolipin (CL) is an important component of the inner mitochondrial membrane where it constitutes about 20% of the total lipid composition. It is essential for the optimal function of numerous enzymes that are involved in mitochondrial energy metabolism (Wikipedia). Cardiolipin biosynthesis occurs mainly in the mitochondria, but there also exists an alternative synthesis route for CDP-diacylglycerol that takes place in the endoplasmic reticulum. This second route may supplement this pathway. All membrane-localized enzymes are coloured dark green in the image. First, dihydroxyacetone phosphate (or glycerone phosphate) from glycolysis is used by the cytosolic enzyme glycerol-3-phosphate dehydrogenase [NAD(+)] to synthesize sn-glycerol 3-phosphate. Second, the mitochondrial outer membrane enzyme glycerol-3-phosphate acyltransferase esterifies an acyl-group to the sn-1 position of sn-glycerol 3-phosphate to form 1-acyl-sn-glycerol 3-phosphate (lysophosphatidic acid or LPA). Third, the enzyme 1-acyl-sn-glycerol-3-phosphate acyltransferase converts LPA into phosphatidic acid (PA or 1,2-diacyl-sn-glycerol 3-phosphate) by esterifying an acyl-group to the sn-2 position of the glycerol backbone. PA is then transferred to the inner mitochondrial membrane to continue cardiolipin synthesis. Fourth, magnesium-dependent phosphatidate cytidylyltransferase catalyzes the conversion of PA into CDP-diacylglycerol. Fifth, CDP-diacylglycerol--glycerol-3-phosphate 3-phosphatidyltransferase synthesizes phosphatidylglycerophosphate (PGP). Sixth, phosphatidylglycerophosphatase and protein-tyrosine phosphatase dephosphorylates PGP to form phosphatidylglycerol (PG). Last, cardiolipin synthase catalyzes the synthesis of cardiolipin by transferring a phosphatidyl group from a second CDP-diacylglycerol to PG. It requires a divalent metal cation cofactor.

References
PMID 16678169, PMID 21173190, PMID 22409430, PMID 16460752, PMID 24549054, PMID 7772607, PMID 14702039, PMID 17974005